One subsystem of AGORA2 Acinetobacter radioresistens DSM 6976, a genome-scale metabolic model of Acinetobacter radioresistens DSM 6976, version 2.01: 14 reactions and 28 genes.

1. 2-Hydroxybutyrate:NAD+ Oxidoreductase, EC 1.1.1.27
   2-Hydroxybutyrate + NAD+ ⇌ 2-Oxobutanoate + H+ + NADH  (cytosol)
   Genes: F939_RS13150
   Rhea 36374; KEGG R01000; MetaNetX MNXR94796

2. Acetoacetyl Coenzyme A:Acetate Coa-Transferase, EC 6.2.1.16
   Acetoacetate + ATP + CoA → Acetoacetyl-CoA + AMP + Diphosphate  (cytosol)
   Genes: (F939_RS02060 or F939_RS06225) or ((F939_RS11435 or F939_RS06225 or DOM24_RS00670 [WP_005017202.1] or F939_RS04040 or F939_RS02060 or WP_005026707.1 or WP_005023863.1 or F939_RS11885 or F939_RS01195) and unknown gene)
   Rhea 16120; KEGG R01357; MetaNetX MNXR95136

3. Acylyl-CoA reductase
   H+ + NADPH + acryloyl-CoA(4-) ⇌ NADP+ + Propanoyl-CoA  (cytosol)
   Genes: WP_005023214.1

4. 2-Methylcitrate Synthase, EC 2.3.3.5
   H2O + Oxaloacetate + Propanoyl-CoA → 2-methylcitrate(3-) + CoA + H+  (cytosol)
   Genes: F939_RS08975
   Rhea 23783; KEGG R00931; MetaNetX MNXR101417

5. 2-methylcitrate dehydratase, EC 4.2.1.79
   2-methylcitrate(3-) → (Z)-but-2-ene-1,2,3-tricarboxylate + H2O  (cytosol)
   Genes: F939_RS14410
   MetaNetX MNXR33677

6. 2-Methylisocitrate Dehydratase, EC 4.2.1.99
   (Z)-but-2-ene-1,2,3-tricarboxylate + H2O ⇌ (2S,3R)-3-hydroxybutane-1,2,3-tricarboxylate  (cytosol)
   Genes: F939_RS08460
   MetaNetX MNXR3548

7. methylisocitrate lyase, EC 4.1.3.30
   (2S,3R)-3-hydroxybutane-1,2,3-tricarboxylate ⇌ Pyruvate + Succinate  (cytosol)
   Genes: WP_005025668.1 or F939_RS08970
   MetaNetX MNXR3442

8. Malonyl CoA pyruvate carboxytransferase
   Malonyl-CoA + Pyruvate ⇌ Acetyl-CoA + Oxaloacetate  (cytosol)
   Genes: DOM24_RS04690 [WP_005025398.1] or WP_005025396.1 or F939_RS07995
   MetaNetX MNXR14578

9. S 2 Methyl 3 oxopropanoyl CoA pyruvate carboxyltransferase
   (S)-methylmalonyl-CoA(5-) + Pyruvate ⇌ Oxaloacetate + Propanoyl-CoA  (cytosol)
   Genes: WP_005025396.1 or F939_RS07995 or DOM24_RS04690 [WP_005025398.1]
   MetaNetX MNXR84576

10. Phosphate acetyltransferase, EC 2.3.1.8
   phosphate + Propanoyl-CoA → CoA + Propanoyl phosphate  (cytosol)
   Genes: WP_005023366.1 or F939_RS02555
   MetaNetX MNXR4501

11. Propionate kinase, EC 2.7.2.1
   ADP + Propanoyl phosphate ⇌ ATP + Propionate  (cytosol)
   Genes: F939_RS02560 or DOM24_RS02040 [WP_005016542.1]
   MetaNetX MNXR4375

12. Acetate Coenzyme A Ligase (ADP-Forming), EC 6.2.1.13
   ATP + CoA + Propionate → ADP + phosphate + Propanoyl-CoA  (cytosol)
   Genes: unknown gene and (F939_RS04735 or WP_005024083.1)
   MetaNetX MNXR95221

13. ATP:branched-chain-fatty-acid 1-phosphotransferase
   ATP + H+ + Isobutyrate, 2-Methylpropanoate ⇌ 2-Methylpropanoyl phosphate + ADP  (cytosol)
   Genes: DOM24_RS04615 [WP_005014971.1]

14. 3-Oxopropanoate:NADP+ oxidoreductase (decarboxylating, CoA-acetylating)
   CoA + 3-oxopropanoate + NADP+ ⇌ H+ + Malonyl-CoA + NADPH  (cytosol)
   Genes: WP_005023266.1 or F939_RS02270
   MetaNetX MNXR8994

Subsystem: Propanoate metabolism